Pathway: Microbial metabolism in diverse environments - Frateuria aurantia (part 2 of 2)
KEGG pathway fau01120
Organism: Frateuria aurantia (Prokaryotes > Bacteria > other Gammaproteobacteria > Frateuria)
The steps and any description are KEGG's general ones. This genome's genes are matched to them by orthology.

## Further reactions
* L-Glutamyl-tRNA(Glu) <=> (S)-4-Amino-5-oxopentanoate. L-Glutamyl-tRNA(Glu) + NADPH + H+ <=> (S)-4-Amino-5-oxopentanoate + tRNA(Glu) + NADP+ (R04109, EC 1.2.1.70). Catalysed by glutamyl-tRNA reductase: Fraau_0596.
* (S)-4-Amino-5-oxopentanoate <=> 5-Aminolevulinate. 5-Aminolevulinate <=> (S)-4-Amino-5-oxopentanoate (R02272, EC 5.4.3.8). Catalysed by glutamate-1-semialdehyde 2,1-aminomutase: Fraau_0512.
* 5-Aminolevulinate <=> Porphobilinogen. 2 5-Aminolevulinate <=> Porphobilinogen + 2 H2O (R00036, EC 4.2.1.24). Catalysed by porphobilinogen synthase: Fraau_3156.
* Porphobilinogen <=> Hydroxymethylbilane. 4 Porphobilinogen + H2O <=> Hydroxymethylbilane + 4 Ammonia (R00084, EC 2.5.1.61). Catalysed by hydroxymethylbilane synthase: Fraau_3251.
* Hydroxymethylbilane <=> Uroporphyrinogen III. Hydroxymethylbilane <=> Uroporphyrinogen III + H2O (R03165, EC 4.2.1.75). Catalysed by uroporphyrinogen-III synthase: Fraau_2956.
* Uroporphyrinogen III <=> Precorrin 2. 2 S-Adenosyl-L-methionine + Uroporphyrinogen III <=> 2 S-Adenosyl-L-homocysteine + Precorrin 2 (R03194, EC 2.1.1.107). Catalysed by uroporphyrin-III C-methyltransferase / precorrin-2 dehydrogenase / sirohydrochlorin ferrochelatase: Fraau_2925; uroporphyrin-III C-methyltransferase: Fraau_2955.
* Precorrin 2 <=> Sirohydrochlorin. Precorrin 2 + NAD+ <=> Sirohydrochlorin + NADH + H+ (R03947, EC 1.3.1.76). Catalysed by uroporphyrin-III C-methyltransferase / precorrin-2 dehydrogenase / sirohydrochlorin ferrochelatase: Fraau_2925.
* Isocitrate <=> Glyoxylate. Isocitrate <=> Succinate + Glyoxylate (R00479, EC 4.1.3.1). Catalysed by isocitrate/methylisocitrate lyase: Fraau_0095.
* Isocitrate <=> 2-Oxoglutarate. Isocitrate + NAD+ <=> 2-Oxoglutarate + CO2 + NADH + H+ (R00709, EC 1.1.1.41). Catalysed by isocitrate dehydrogenase (NAD+): Fraau_2557.
* 3-Phospho-D-glycerate <=> 3-Phosphonooxypyruvate. 3-Phospho-D-glycerate + NAD+ <=> 3-Phosphonooxypyruvate + NADH + H+ (R01513, EC 1.1.1.95). Catalysed by D-3-phosphoglycerate dehydrogenase / 2-oxoglutarate reductase: Fraau_2375.
* D-Fructose 6-phosphate <=> D-Erythrose 4-phosphate. D-Fructose 6-phosphate + Orthophosphate <=> Acetyl phosphate + D-Erythrose 4-phosphate + H2O (R00761, EC 4.1.2.22). Catalysed by xylulose-5-phosphate/fructose-6-phosphate phosphoketolase: Fraau_1428.
* D-Ribose 5-phosphate <=> 5-Phospho-alpha-D-ribose 1-diphosphate. ATP + D-Ribose 5-phosphate <=> AMP + 5-Phospho-alpha-D-ribose 1-diphosphate (R01049, EC 2.7.6.1). Catalysed by ribose-phosphate pyrophosphokinase: Fraau_0601.
* Hydrogen sulfide + O-Acetyl-L-serine <=> Acetate + L-Cysteine. O-Acetyl-L-serine + Hydrogen sulfide <=> L-Cysteine + Acetate (R00897, EC 2.5.1.47). Catalysed by cysteine synthase: Fraau_1126.
* L-Serine <=> 5,10-Methylenetetrahydromethanopterin. L-Serine + 5,6,7,8-Tetrahydromethanopterin <=> 5,10-Methylenetetrahydromethanopterin + Glycine + H2O (R09099, EC 2.1.2.1). Catalysed by glycine hydroxymethyltransferase: Fraau_0446.
* 2-Phospho-D-glycerate <=> 3-Phospho-D-glycerate (R01518, EC 5.4.2.11). Catalysed by 2,3-bisphosphoglycerate-dependent phosphoglycerate mutase: Fraau_0089.
* alpha-D-Glucose 6-phosphate <=> beta-D-Fructose 6-phosphate (R02740, EC 5.3.1.9). Catalysed by glucose-6-phosphate isomerase: Fraau_0541, Fraau_0546.
* 3-Fumarylpyruvate <=> Fumarate + Pyruvate. 3-Fumarylpyruvate + H2O <=> Fumarate + Pyruvate (R01085, EC 3.7.1.20). Catalysed by fumarylpyruvate hydrolase: Fraau_2753.
* 4-Hydroxybenzoate <=> Phenol. 4-Hydroxybenzoate <=> Phenol + CO2 (R01238, EC 4.1.1.61). Catalysed by flavin prenyltransferase: Fraau_2142.
* S-(Hydroxymethyl)glutathione <=> S-Formylglutathione. S-(Hydroxymethyl)glutathione + NAD+ <=> S-Formylglutathione + NADH + H+ (R06983, EC 1.1.1.284). Catalysed by S-(hydroxymethyl)glutathione dehydrogenase / alcohol dehydrogenase: Fraau_1197.
* S-Formylglutathione <=> Formate. S-Formylglutathione + H2O <=> Formate + Glutathione (R00527, EC 3.1.2.12). Catalysed by S-formylglutathione hydrolase: Fraau_2182.
* D-Gluconic acid <=> 6-Phospho-D-gluconate. ATP + D-Gluconic acid <=> ADP + 6-Phospho-D-gluconate (R01737, EC 2.7.1.12). Catalysed by gluconokinase: Fraau_3092.
* D-Gluconic acid <=> 2-Keto-D-gluconic acid. D-Gluconic acid + NADP+ <=> 2-Keto-D-gluconic acid + NADPH + H+ (R01739, EC 1.1.1.215). Catalysed by glyoxylate/hydroxypyruvate/2-ketogluconate reductase: Fraau_0910.
* D-Gluconic acid <=> 2-Keto-D-gluconic acid. D-Gluconic acid + FAD <=> 2-Keto-D-gluconic acid + FADH2 (R01741, EC 1.1.99.3). Catalysed by gluconate 2-dehydrogenase alpha chain: Fraau_0058; gluconate 2-dehydrogenase gamma chain: Fraau_0057; gluconate 2-dehydrogenase (acceptor) , cytochrome c subunit: Fraau_0059, Fraau_1226.
* L-Aspartate 4-semialdehyde <=> (2S,4S)-4-Hydroxy-2,3,4,5-tetrahydrodipicolinate. L-Aspartate 4-semialdehyde + Pyruvate <=> (2S,4S)-4-Hydroxy-2,3,4,5-tetrahydrodipicolinate + H2O (R10147, EC 4.3.3.7). Catalysed by 4-hydroxy-tetrahydrodipicolinate synthase: Fraau_2551.
* 2-Oxohept-3-enedioate <=> 2,4-Dihydroxyhept-2-enedioate. 2-Oxohept-3-enedioate + H2O <=> 2,4-Dihydroxyhept-2-enedioate (R04132, EC 4.2.1.-). Catalysed by 2-oxo-hept-3-ene-1,7-dioate hydratase: Fraau_1720.
* 3-Hydroxypimeloyl-CoA <=> 3-Oxopimeloyl-CoA. 3-Hydroxypimeloyl-CoA + NAD+ <=> 3-Oxopimeloyl-CoA + NADH + H+ (R05305, EC 1.1.1.35). Catalysed by 3-hydroxyacyl-CoA dehydrogenase: Fraau_2020.
* 3-Oxopimeloyl-CoA <=> Glutaryl-CoA. 3-Oxopimeloyl-CoA + CoA <=> Glutaryl-CoA + Acetyl-CoA (R05586, EC 2.3.1.16). Catalysed by acetyl-CoA acyltransferase: Fraau_2021.
* 5-Hydroxyisourate <=> 5-Hydroxy-2-oxo-4-ureido-2,5-dihydro-1H-imidazole-5-carboxylate. 5-Hydroxyisourate + H2O <=> 5-Hydroxy-2-oxo-4-ureido-2,5-dihydro-1H-imidazole-5-carboxylate (R06601, EC 3.5.2.17). Catalysed by 5-hydroxyisourate hydrolase: Fraau_3040.
* (S)-Allantoin <=> Allantoate. (S)-Allantoin + H2O <=> Allantoate (R02425, EC 3.5.2.5). Catalysed by allantoinase: Fraau_3036.
* Allantoate <=> (S)-Ureidoglycolate + Urea. Allantoate + H2O <=> (S)-Ureidoglycolate + Urea (R02422, EC 3.5.3.4). Catalysed by allantoicase: Fraau_3042.
* Urea <=> HCO3- + Ammonia. Urea + 2 H2O <=> HCO3- + 2 Ammonia (R13420, EC 3.5.1.5). Catalysed by urease subunit alpha: Fraau_0537; urease subunit beta: Fraau_0538; urease subunit gamma: Fraau_0539.
* Ammonia <=> L-Glutamine. ATP + L-Glutamate + Ammonia <=> ADP + Orthophosphate + L-Glutamine (R00253, EC 6.3.1.2). Catalysed by glutamine synthetase: Fraau_3258.
* 3'-Phosphoadenylyl sulfate <=> Adenylyl sulfate. 3'-Phosphoadenylyl sulfate + H2O <=> Adenylyl sulfate + Orthophosphate (R00508, EC 3.1.3.7). Catalysed by 3'(2'), 5'-bisphosphate nucleotidase: Fraau_2317.
* O-Succinyl-L-homoserine + Hydrogen sulfide <=> L-Homocysteine + Succinate (R01288, EC 2.5.1.48). Catalysed by cystathionine gamma-synthase: Fraau_1128.
* Thiosulfate <=> Sulfite. Thiosulfate + Cyanide ion <=> Sulfite + Thiocyanate (R01931, EC 2.8.1.1). Catalysed by thiosulfate/3-mercaptopyruvate sulfurtransferase: Fraau_1039, Fraau_1662.
* D-Glucose 1-phosphate <=> UDP-glucose. UTP + D-Glucose 1-phosphate <=> Diphosphate + UDP-glucose (R00289, EC 2.7.7.9). Catalysed by UTP--glucose-1-phosphate uridylyltransferase: Fraau_2033.
* UDP-glucose <=> UDP-glucuronate. UDP-glucose + H2O + 2 NAD+ <=> UDP-glucuronate + 2 NADH + 2 H+ (R00286, EC 1.1.1.22). Catalysed by UDPglucose 6-dehydrogenase: Fraau_2507.
* (R)-Lactate <=> Pyruvate. (R)-Lactate + NAD+ <=> Pyruvate + NADH + H+ (R00704, EC 1.1.1.28). Catalysed by D-lactate dehydrogenase (quinone): Fraau_1950.
* Ethanol <=> Acetaldehyde. Ethanol + NADP+ <=> Acetaldehyde + NADPH + H+ (R00746, EC 1.1.1.2). Catalysed by alcohol dehydrogenase (NADP+): Fraau_1215.
* Ethanol <=> Acetaldehyde. Ethanol + NAD+ <=> Acetaldehyde + NADH + H+ (R00754, EC 1.1.1.1). Catalysed by S-(hydroxymethyl)glutathione dehydrogenase / alcohol dehydrogenase: Fraau_1197; alcohol dehydrogenase, propanol-preferring: Fraau_1625.
* D-Fructose 1-phosphate <=> Glycerone phosphate. D-Fructose 1-phosphate <=> Glycerone phosphate + D-Glyceraldehyde (R02568, EC 4.1.2.13). Catalysed by fructose-bisphosphate aldolase, class I: Fraau_0396.
* alpha-D-Glucose <=> beta-D-Glucose (R01602, EC 5.1.3.3). Catalysed by aldose 1-epimerase: Fraau_0073, Fraau_0167.
* D-Glucono-1,5-lactone <=> D-Gluconic acid. D-Glucono-1,5-lactone + H2O <=> D-Gluconic acid (R01519, EC 3.1.1.17). Catalysed by gluconolactonase: Fraau_2492.
* beta-D-Glucose <=> beta-D-Glucose 6-phosphate. ATP + beta-D-Glucose <=> ADP + beta-D-Glucose 6-phosphate (R01600, EC 2.7.1.2). Catalysed by glucokinase: Fraau_1776, Fraau_3157.
* alpha-D-Glucose <=> alpha-D-Glucose 6-phosphate. ATP + alpha-D-Glucose <=> ADP + alpha-D-Glucose 6-phosphate (R01786, EC 2.7.1.2). Catalysed by glucokinase: Fraau_1776, Fraau_3157.
* D-Glucose 1-phosphate <=> alpha-D-Glucose 6-phosphate (R00959, EC 5.4.2.2). Catalysed by phosphomannomutase / phosphoglucomutase: Fraau_3262.
* Pyridoxamine <=> Pyridoxal. Pyridoxamine + H2O + Oxygen <=> Pyridoxal + Ammonia + Hydrogen peroxide (R01710, EC 1.4.3.5). Catalysed by pyridoxamine 5'-phosphate oxidase: Fraau_2910.
* Pyridoxine <=> Pyridoxal. Pyridoxine + Oxygen <=> Pyridoxal + Hydrogen peroxide (R01711, EC 1.4.3.5). Catalysed by pyridoxamine 5'-phosphate oxidase: Fraau_2910.
* L-Homoserine <=> O-Phospho-L-homoserine. ATP + L-Homoserine <=> ADP + O-Phospho-L-homoserine (R01771, EC 2.7.1.39). Catalysed by homoserine kinase: Fraau_3193.
* O-Phospho-L-homoserine <=> L-Threonine. O-Phospho-L-homoserine + H2O <=> L-Threonine + Orthophosphate (R01466, EC 4.2.3.1). Catalysed by threonine synthase: Fraau_3194.
* L-Threonine <=> Glycine. L-Threonine <=> Glycine + Acetaldehyde (R00751, EC 4.1.2.48). Catalysed by threonine aldolase: Fraau_2408.
* L-Homoserine <=> L-Aspartate 4-semialdehyde. L-Homoserine + NAD+ <=> L-Aspartate 4-semialdehyde + NADH + H+ (R01773, EC 1.1.1.3). Catalysed by homoserine dehydrogenase: Fraau_1129, Fraau_3192.
* L-Homoserine <=> L-Aspartate 4-semialdehyde. L-Homoserine + NADP+ <=> L-Aspartate 4-semialdehyde + NADPH + H+ (R01775, EC 1.1.1.3). Catalysed by homoserine dehydrogenase: Fraau_1129, Fraau_3192.
* L-Homoserine <=> O-Succinyl-L-homoserine. Succinyl-CoA + L-Homoserine <=> CoA + O-Succinyl-L-homoserine (R01777, EC 2.3.1.46). Catalysed by homoserine O-acetyltransferase/O-succinyltransferase: Fraau_1049, Fraau_1127.
* Pectate <=> Digalacturonate. Pectate + H2O <=> Digalacturonate + Pectate (R02360, EC 3.2.1.15). Catalysed by polygalacturonase: Fraau_1110.
* (S)-Lactaldehyde <=> (S)-Lactate. (S)-Lactaldehyde + NAD+ + H2O <=> (S)-Lactate + NADH + H+ (R01446, EC 1.2.1.22). Catalysed by lactaldehyde dehydrogenase / glycolaldehyde dehydrogenase: Fraau_0565.
* D-Mannonate <=> D-Fructuronate. D-Mannonate + NAD+ <=> D-Fructuronate + NADH + H+ (R02454, EC 1.1.1.57). Catalysed by fructuronate reductase: Fraau_2681.
* epsilon-Caprolactone <=> 6-Hydroxyhexanoic acid. epsilon-Caprolactone + H2O <=> 6-Hydroxyhexanoic acid (R03751, EC 3.1.1.17). Catalysed by gluconolactonase: Fraau_2492.
* N-Succinyl-LL-2,6-diaminoheptanedioate <=> LL-2,6-Diaminoheptanedioate. N-Succinyl-LL-2,6-diaminoheptanedioate + H2O <=> Succinate + LL-2,6-Diaminoheptanedioate (R02734, EC 3.5.1.18). Catalysed by succinyl-diaminopimelate desuccinylase: Fraau_0730.
* LL-2,6-Diaminoheptanedioate <=> meso-2,6-Diaminoheptanedioate (R02735, EC 5.1.1.7). Catalysed by diaminopimelate epimerase: Fraau_0327.
* meso-2,6-Diaminoheptanedioate <=> L-Lysine. meso-2,6-Diaminoheptanedioate <=> L-Lysine + CO2 (R00451, EC 4.1.1.20). Catalysed by bifunctional diaminopimelate decarboxylase / aspartate kinase: Fraau_2760.
* D-Fructose <=> D-Fructose 1-phosphate. Protein N(pi)-phospho-L-histidine + D-Fructose <=> Protein histidine + D-Fructose 1-phosphate (R03232, EC 2.7.1.202). Catalysed by fructose PTS system EIIBC or EIIC component: Fraau_2968.
* 2-Carboxy-2,5-dihydro-5-oxofuran-2-acetate <=> 2-Oxo-2,3-dihydrofuran-5-acetate. 2-Carboxy-2,5-dihydro-5-oxofuran-2-acetate <=> 2-Oxo-2,3-dihydrofuran-5-acetate + CO2 (R03470, EC 4.1.1.44). Catalysed by 4-carboxymuconolactone decarboxylase: Fraau_1667.
* 7-Methyl-3-oxo-6-octenoyl-CoA <=> 5-Methylhex-4-enoyl-CoA + Acetyl-CoA. 7-Methyl-3-oxo-6-octenoyl-CoA + CoA <=> 5-Methylhex-4-enoyl-CoA + Acetyl-CoA (R08091, EC 2.3.1.16). Catalysed by acetyl-CoA acyltransferase: Fraau_2021.
* 5-Methyl-3-oxo-4-hexenoyl-CoA <=> 3-Methylcrotonyl-CoA. 5-Methyl-3-oxo-4-hexenoyl-CoA + CoA <=> 3-Methylcrotonyl-CoA + Acetyl-CoA (R08095, EC 2.3.1.16). Catalysed by acetyl-CoA acyltransferase: Fraau_2021.
* O-Phospho-L-serine <=> 3-Phosphonooxypyruvate. O-Phospho-L-serine + 2-Oxoglutarate <=> 3-Phosphonooxypyruvate + L-Glutamate (R04173, EC 2.6.1.52). Catalysed by phosphoserine aminotransferase: Fraau_1191, Fraau_2069.
* 2,3,4,5-Tetrahydrodipicolinate <=> (2S,4S)-4-Hydroxy-2,3,4,5-tetrahydrodipicolinate. 2,3,4,5-Tetrahydrodipicolinate + NAD+ + H2O <=> (2S,4S)-4-Hydroxy-2,3,4,5-tetrahydrodipicolinate + NADH + H+ (R04198, EC 1.17.1.8). Catalysed by 4-hydroxy-tetrahydrodipicolinate reductase: Fraau_1342.
* 2,3,4,5-Tetrahydrodipicolinate <=> (2S,4S)-4-Hydroxy-2,3,4,5-tetrahydrodipicolinate. 2,3,4,5-Tetrahydrodipicolinate + NADP+ + H2O <=> (2S,4S)-4-Hydroxy-2,3,4,5-tetrahydrodipicolinate + NADPH + H+ (R04199, EC 1.17.1.8). Catalysed by 4-hydroxy-tetrahydrodipicolinate reductase: Fraau_1342.
* 2,3,4,5-Tetrahydrodipicolinate <=> N-Succinyl-2-L-amino-6-oxoheptanedioate. Succinyl-CoA + 2,3,4,5-Tetrahydrodipicolinate + H2O <=> CoA + N-Succinyl-2-L-amino-6-oxoheptanedioate (R04365, EC 2.3.1.117). Catalysed by 2,3,4,5-tetrahydropyridine-2,6-dicarboxylate N-succinyltransferase: Fraau_0727.
* N-Succinyl-LL-2,6-diaminoheptanedioate <=> N-Succinyl-2-L-amino-6-oxoheptanedioate. N-Succinyl-LL-2,6-diaminoheptanedioate + 2-Oxoglutarate <=> N-Succinyl-2-L-amino-6-oxoheptanedioate + L-Glutamate (R04475, EC 2.6.1.17). Catalysed by acetylornithine/N-succinyldiaminopimelate aminotransferase: Fraau_0510.
* Chloroacetaldehyde <=> Chloroacetic acid. Chloroacetaldehyde + NAD+ + H2O <=> Chloroacetic acid + NADH + H+ (R05286, EC 1.2.1.3). Catalysed by aldehyde dehydrogenase (NAD+): Fraau_1946.
* trans-3-Chloro-2-propene-1-ol <=> trans-3-Chloroallyl aldehyde. trans-3-Chloro-2-propene-1-ol + NAD+ <=> trans-3-Chloroallyl aldehyde + NADH + H+ (R05233, EC 1.1.1.1). Catalysed by S-(hydroxymethyl)glutathione dehydrogenase / alcohol dehydrogenase: Fraau_1197; alcohol dehydrogenase, propanol-preferring: Fraau_1625.
* trans-3-Chloroallyl aldehyde <=> trans-3-Chloroacrylic acid. trans-3-Chloroallyl aldehyde + H2O <=> trans-3-Chloroacrylic acid + 2 H+ (R05237, EC 1.2.1.3). Catalysed by aldehyde dehydrogenase (NAD+): Fraau_1946.
* cis-3-Chloro-2-propene-1-ol <=> cis-3-Chloroallyl aldehyde. cis-3-Chloro-2-propene-1-ol + NAD+ <=> cis-3-Chloroallyl aldehyde + NADH + H+ (R05234, EC 1.1.1.1). Catalysed by S-(hydroxymethyl)glutathione dehydrogenase / alcohol dehydrogenase: Fraau_1197; alcohol dehydrogenase, propanol-preferring: Fraau_1625.
* cis-3-Chloroallyl aldehyde <=> cis-3-Chloroacrylic acid. cis-3-Chloroallyl aldehyde + H2O <=> cis-3-Chloroacrylic acid + 2 H+ (R05238, EC 1.2.1.3). Catalysed by aldehyde dehydrogenase (NAD+): Fraau_1946.
* Benzoylacetyl-CoA <=> Benzoyl-CoA. Benzoylacetyl-CoA + CoA <=> Benzoyl-CoA + Acetyl-CoA (R05506, EC 2.3.1.16). Catalysed by acetyl-CoA acyltransferase: Fraau_2021.
* Phenylpropanoate <=> cis-3-(Carboxy-ethyl)-3,5-cyclo-hexadiene-1,2-diol. Phenylpropanoate + Oxygen + NADH + H+ <=> cis-3-(Carboxy-ethyl)-3,5-cyclo-hexadiene-1,2-diol + NAD+ (R06782, EC 1.14.12.19). Catalysed by 3-phenylpropionate/trans-cinnamate dioxygenase ferredoxin reductase component: Fraau_2257; 3-phenylpropionate/trans-cinnamate dioxygenase ferredoxin component: Fraau_1545.
* 1-Hydroxymethylnaphthalene <=> 1-Naphthaldehyde. 1-Hydroxymethylnaphthalene + NAD+ <=> 1-Naphthaldehyde + NADH + H+ (R06917, EC 1.1.1.1). Catalysed by S-(hydroxymethyl)glutathione dehydrogenase / alcohol dehydrogenase: Fraau_1197; alcohol dehydrogenase, propanol-preferring: Fraau_1625.
* (2-Naphthyl)methanol <=> 2-Naphthaldehyde. (2-Naphthyl)methanol + NAD+ <=> 2-Naphthaldehyde + NADH + H+ (R06927, EC 1.1.1.1). Catalysed by S-(hydroxymethyl)glutathione dehydrogenase / alcohol dehydrogenase: Fraau_1197; alcohol dehydrogenase, propanol-preferring: Fraau_1625.
* Phenylacetonitrile <=> Phenylacetic acid. Phenylacetonitrile + 2 H2O <=> Phenylacetic acid + Ammonia (R07855, EC 3.5.5.1). Catalysed by nitrilase: Fraau_0752.
* Benzonitrile <=> Benzoate. Benzonitrile + 2 H2O <=> Benzoate + Ammonia (R05591, EC 3.5.5.1). Catalysed by nitrilase: Fraau_0752.
* Trinitrotoluene <=> 4-Hydroxylamino-2,6-dinitrotoluene. Trinitrotoluene + 2 NADPH + 2 H+ <=> 4-Hydroxylamino-2,6-dinitrotoluene + 2 NADP+ + H2O (R08014, EC 1.-.-.-). Catalysed by nitroreductase / dihydropteridine reductase: Fraau_0450; N-ethylmaleimide reductase: Fraau_1945, Fraau_2601.
* Trinitrotoluene <=> 4-Hydroxylamino-2,6-dinitrotoluene. Trinitrotoluene + 2 NADH + 2 H+ <=> 4-Hydroxylamino-2,6-dinitrotoluene + 2 NAD+ + H2O (R08017, EC 1.-.-.-). Catalysed by nitroreductase / dihydropteridine reductase: Fraau_0450; N-ethylmaleimide reductase: Fraau_1945, Fraau_2601.
* Trinitrotoluene <=> 2-Hydroxylamino-4,6-dinitrotoluene. Trinitrotoluene + 2 NADH + 2 H+ <=> 2-Hydroxylamino-4,6-dinitrotoluene + 2 NAD+ + H2O (R08042, EC 1.-.-.-). Catalysed by nitroreductase / dihydropteridine reductase: Fraau_0450; N-ethylmaleimide reductase: Fraau_1945, Fraau_2601.
* Gallate <=> 1,2,3-Trihydroxybenzene. Gallate <=> 1,2,3-Trihydroxybenzene + CO2 (R03247, EC 4.1.1.59). Catalysed by gallate decarboxylase subunit C: Fraau_2141.
* Ethanol <=> Acetaldehyde. Ethanol + Ubiquinone <=> Acetaldehyde + Ubiquinol (R09479, EC 1.1.5.5). Catalysed by alcohol dehydrogenase (quinone), dehydrogenase subunit: Fraau_2339; alcohol dehydrogenase (quinone), cytochrome c subunit: Fraau_2340.
* Methanesulfonic acid <=> Sulfite. Methanesulfonic acid + Reduced FMN + Oxygen <=> FMN + Sulfite + H2O + Formaldehyde (R10206, EC 1.14.14.34, 1.14.14.5). Catalysed by FMN reductase: Fraau_0229; alkanesulfonate monooxygenase: Fraau_0228.
* 3,24-Dioxocholest-4-en-26-oyl-CoA <=> 3-Oxochol-4-en-24-oyl-CoA. 3,24-Dioxocholest-4-en-26-oyl-CoA + CoA <=> 3-Oxochol-4-en-24-oyl-CoA + Propanoyl-CoA (R13467, EC 2.3.1.16). Catalysed by acetyl-CoA acyltransferase: Fraau_2021.
* 3,22-Dioxochol-4-en-24-oyl-CoA <=> 3-Oxopregnene-20-carboxyl-CoA. 3,22-Dioxochol-4-en-24-oyl-CoA + CoA <=> 3-Oxopregnene-20-carboxyl-CoA + Acetyl-CoA (R13471, EC 2.3.1.16). Catalysed by acetyl-CoA acyltransferase: Fraau_2021.
* 3-[(3aS,4S,5R,7aS)-5-Hydroxy-7a-methyl-1-oxooctahydro-1H-inden-4-yl]-3-oxopropanoyl-CoA <=> (3aS,4S,5R,7aS)-5-Hydroxy-7a-methyl-1-oxooctahydro-1H-indene-4-carboxyl-CoA + Acetyl-CoA. 3-[(3aS,4S,5R,7aS)-5-Hydroxy-7a-methyl-1-oxooctahydro-1H-inden-4-yl]-3-oxopropanoyl-CoA + CoA <=> (3aS,4S,5R,7aS)-5-Hydroxy-7a-methyl-1-oxooctahydro-1H-indene-4-carboxyl-CoA + Acetyl-CoA (R13479, EC 2.3.1.16). Catalysed by acetyl-CoA acyltransferase: Fraau_2021.
* 9-Carboxy-6-methyl-3,7-dioxononanoyl-CoA <=> 7-Carboxy-4-methyl-5-oxoheptanoyl-CoA. 9-Carboxy-6-methyl-3,7-dioxononanoyl-CoA + CoA <=> 7-Carboxy-4-methyl-5-oxoheptanoyl-CoA + Acetyl-CoA (R13483, EC 2.3.1.16). Catalysed by acetyl-CoA acyltransferase: Fraau_2021.

## Other genes on the map
* Fraau_1900: dimethyl sulfone monooxygenase SfnG [K17228; EC 1.14.14.35]

## Modules complete in this genome
* Pentose phosphate pathway (Pentose phosphate cycle) (M00004)
* Pentose phosphate pathway, oxidative phase, glucose-6P => ribulose-5P (M00006)
* Pentose phosphate pathway, non-oxidative phase, fructose-6P => ribose-5P (M00007)
* Entner-Doudoroff pathway, glucose-6P => glyceraldehyde-3P + pyruvate (M00008)
* Homoprotocatechuate degradation, homoprotocatechuate => 2-oxohept-3-enedioate (M00533)
* CAM (Crassulacean acid metabolism), dark (M00168)
